272947.5 (emmamglass/PATHGENN): Nicotinate and nicotinamide metabolism
Organism: Rickettsia prowazekii str. Madrid E
6 reactions and 6 genes.
The model file names no subsystems; reactions are grouped by the subsystem or pathway that their identifiers have in BiGG, VMH, KEGG or MetaCyc, so a group may be only a fragment of its pathway.
Gene identifiers with a prefix, such as rpr:RP863, appear to be sequence matches in KEGG and can belong to other species.

1. Nad(P)(+) Transhydrogenase (B-Specific), EC 1.6.1.1, 1.6.1.2, 1.6.1.3
   NAD + NADPH <-> NADH + NADP  (cytosol)
   Genes: rpr:RP863 or rpn:H374_820 or rpr:RP862

2. Quinolinate Synthase, EC 2.5.1.72
   Iminoaspartate + Glycerone-phosphate -> Quinolinate + 2 H2O + Phosphate + H+  (cytosol)
   Genes: saga:M5M_19155

3. Atp:Nicotinamide-Nucleotide Adenylyltransferase, Nucleus, EC 2.7.7.1, 2.7.7.18
   ATP + Nicotinamide ribonucleotide <-> NAD + PPi  (cytosol)
   Genes: bex:A11Q_2530

4. Atp:Nicotinamide-Nucleotide Adenylyltransferase, Nucleus, EC 2.7.7.1, 2.7.7.18
   ATP + Nicotinate ribonucleotide -> Deamido-NAD + PPi  (cytosol)
   Genes: bex:A11Q_2530

5. Rxnbwi-19.X, EC 2.7.1.23
   ATP + NAD <-> NADP + ADP + H+  (cytosol)
   Genes: rpr:RP440

6. Nicotinamide D-ribonucleotide phosphoribohydrolase, EC 3.2.2.14, 3.2.2.6
   H2O + Nicotinamide ribonucleotide <-> H+ + ribose-5-phosphate + Nicotinamide  (cytosol)

Genes: rpr:RP863, rpn:H374_820, rpr:RP862, saga:M5M_19155, bex:A11Q_2530, rpr:RP440